Anaplerotic Reactions in an organism or community that the file does not name
Subsystem of SRR9275024.asm1 (Gibbons-Lab/2021_microbiome_course_data), a genome-scale metabolic model of an organism or community that the file does not name. It holds 4 reactions and 5 genes.
The model file names no subsystems; reactions are grouped by the subsystem or pathway that their identifiers have in BiGG, VMH, KEGG or MetaCyc, so a group may be only a fragment of its pathway.

1. Malic enzyme (NADP) (ME2), EC 1.1.1.40
   L-Malate + Nicotinamide adenine dinucleotide phosphate → CO2 + Nicotinamide adenine dinucleotide phosphate - reduced + Pyruvate  (cytosol)
   Genes: k141_66_14

2. Inorganic diphosphatase (PPA), EC 3.6.1.1
   H2O + Diphosphate → H+ + 2 Phosphate  (cytosol)
   Genes: k141_13_27 or k141_14_105 or k141_31_39

3. Inorganic triphosphatase (PPA2), EC 3.6.1.25
   H2O + Inorganic triphosphate → H+ + Phosphate + Diphosphate  (cytosol)
   Genes: k141_13_27 or k141_14_105

4. Phosphoenolpyruvate carboxylase (PPC), EC 4.1.1.31
   CO2 + H2O + Phosphoenolpyruvate → H+ + Oxaloacetate + Phosphate  (cytosol)
   Genes: k141_7_39